One subsystem of AGORA2 Enterococcus faecalis F1, a genome-scale metabolic model of Enterococcus faecalis F1, version 2.01: 177 reactions and 190 genes (part 2 of 2).

- ATP [cytosol] + Glycylphenylalanine [extracellular space] + Water [cytosol] => ADP [cytosol] + Glycylphenylalanine [cytosol] + proton [cytosol] + hydrogenphosphate [cytosol]. Glycyl-L-phenylalanine transport via ABC system, encoded by (WO1_RS08180 or WO1_RS17730) or (WO1_RS17720 or WO1_RS08170) or (WO1_RS08175 or WO1_RS17735) or (WO1_RS07680 or WO1_RS04115 or WO1_RS12620 or WO1_RS17635 or WO1_RS15925 or WO1_RS06680 or WO1_RS09325 or WO1_RS17435 or WO1_RS17715 or WO1_RS05115 or WO1_RS05010 or WO1_RS11210 or WO1_RS06685 or WO1_RS08155).
- ATP [cytosol] + Glycylproline [extracellular space] + Water [cytosol] => ADP [cytosol] + Glycylproline [cytosol] + proton [cytosol] + hydrogenphosphate [cytosol]. Glycyl-L-proline transport via ABC system, encoded by (WO1_RS08180 or WO1_RS17730) or (WO1_RS17720 or WO1_RS08170) or (WO1_RS17735 or WO1_RS08175) or (WO1_RS09325 or WO1_RS17435 or WO1_RS17715 or WO1_RS05115 or WO1_RS05010 or WO1_RS11210 or WO1_RS06685 or WO1_RS08155 or WO1_RS07680 or WO1_RS12620 or WO1_RS04115 or WO1_RS17635 or WO1_RS15925 or WO1_RS06680).
- ATP [cytosol] + Glycyl-L-tyrosine [extracellular space] + Water [cytosol] => ADP [cytosol] + Glycyl-L-tyrosine [cytosol] + proton [cytosol] + hydrogenphosphate [cytosol]. Glycyl-L-tyrosine transport via ABC system, encoded by (WO1_RS17730 or WO1_RS08180) or (WO1_RS08170 or WO1_RS17720) or (WO1_RS17735 or WO1_RS08175) or (WO1_RS06680 or WO1_RS17635 or WO1_RS15925 or WO1_RS12620 or WO1_RS04115 or WO1_RS07680 or WO1_RS08155 or WO1_RS11210 or WO1_RS06685 or WO1_RS05010 or WO1_RS17715 or WO1_RS05115 or WO1_RS17435 or WO1_RS09325).
- Glycine [extracellular space] + proton [extracellular space] <=> Glycine [cytosol] + proton [cytosol]. Glycine Reversible Transport via Proton Symport, encoded by 1169297.3.1138_7.peg.
- Guanine [extracellular space] + proton [extracellular space] => Guanine [cytosol] + proton [cytosol]. guanine transport in via proton symport, no gene assigned.
- Water [extracellular space] <=> Water [cytosol]. H2O Transport via Diffusion, no gene assigned.
- ATP [cytosol] + Water [cytosol] + Protoheme [extracellular space] => ADP [cytosol] + proton [cytosol] + Protoheme [cytosol] + hydrogenphosphate [cytosol]. Heme transport via ABC system (EC 3.6.3.41), no gene assigned.
- ATP [cytosol] + Water [cytosol] + Hg2+ [cytosol] => ADP [cytosol] + proton [cytosol] + Hg2+ [extracellular space] + hydrogenphosphate [cytosol]. Mercury (Hg+2) ABC transporter, encoded by WO1_RS11005 or WO1_RS15470 or WO1_RS07985 or WO1_RS18680 or WO1_RS05790 or WO1_RS07400.
- proton [extracellular space] + L-histidine [extracellular space] <=> proton [cytosol] + L-histidine [cytosol]. L-histidine reversible transport via proton symport, no gene assigned.
- 4-Amino-5-hydroxymethyl-2-methylpyrimidine [extracellular space] + ATP [cytosol] + Water [cytosol] => 4-Amino-5-hydroxymethyl-2-methylpyrimidine [cytosol] + ADP [cytosol] + proton [cytosol] + hydrogenphosphate [cytosol]. Hydroxymethylpyrimidine transport via ABC, encoded by 1169297.3.2462_28.peg or 1169297.3.2464_26.peg.
- Hypoxanthine [extracellular space] <=> Hypoxanthine [cytosol]. Hypoxanthine Transport, encoded by WO1_RS17000 or WO1_RS09135.
- proton [extracellular space] + L-isoleucine [extracellular space] <=> proton [cytosol] + L-isoleucine [cytosol]. L-isoleucine reversible transport via proton symport, encoded by WO1_RS04720.
- L-isoleucine [extracellular space] + Sodium [extracellular space] => L-isoleucine [cytosol] + Sodium [cytosol]. Transport of L-Isoleucine  via Sodium Symport, encoded by 1169297.3.224_27.peg.
- proton [extracellular space] + Lactulose [extracellular space] <=> proton [cytosol] + Lactulose [cytosol]. Lactulose transport via proton symport, no gene assigned.
- Lactose [extracellular space] + Phosphoenolpyruvate [cytosol] => Lactose 6-phosphate [cytosol] + Pyruvate [cytosol]. Lactose transport via PEP:Pyr PTS (EC 2.8.3.1), encoded by WO1_RS06580 or WO1_RS06575 or WO1_RS06580.
- proton [extracellular space] + L-leucine [extracellular space] <=> proton [cytosol] + L-leucine [cytosol]. L-leucine reversible transport via proton symport, encoded by WO1_RS04720.
- L-leucine [extracellular space] + Sodium [extracellular space] => L-leucine [cytosol] + Sodium [cytosol]. Transport of L-Leucine via Sodium Symport, encoded by 1169297.3.224_27.peg.
- proton [extracellular space] + L-lysine [extracellular space] <=> proton [cytosol] + L-lysine [cytosol]. L-lysine reversible transport via proton symport, encoded by 1169297.3.227_25.peg or 1169297.3.228_27.peg.
- proton [extracellular space] + L-lactate [extracellular space] <=> proton [cytosol] + L-lactate [cytosol]. L-Lactate Reversible Transport via Proton Symport, no gene assigned.
- ATP [cytosol] + Water [cytosol] + Maltohexaose [extracellular space] => ADP [cytosol] + proton [cytosol] + Maltohexaose [cytosol] + hydrogenphosphate [cytosol]. maltohexaose transport via ABC system, encoded by WO1_RS10715 or WO1_RS10710 or WO1_RS10720.
- ATP [cytosol] + Water [cytosol] + maltotriose [extracellular space] => ADP [cytosol] + proton [cytosol] + maltotriose [cytosol] + hydrogenphosphate [cytosol]. Maltotriose transport via ABC system (EC 3.6.3), encoded by unknown gene and WO1_RS10715 and WO1_RS10710 and WO1_RS10720.
- ATP [cytosol] + Water [cytosol] + Maltose [extracellular space] => ADP [cytosol] + proton [cytosol] + Maltose [cytosol] + hydrogenphosphate [cytosol]. maltose transport via ABC system (EC 3.6.3.19), encoded by (WO1_RS14085 and WO1_RS14075 and WO1_RS14080) or WO1_RS08315 or (WO1_RS10715 and WO1_RS10710 and WO1_RS10720).
- Maltose [extracellular space] + Phosphoenolpyruvate [cytosol] => Maltose 6-phosphate [cytosol] + Pyruvate [cytosol]. maltose transport via PEP:Pyr PTS, encoded by unknown gene and (WO1_RS03965 or WO1_RS08410) and (WO1_RS08410 or WO1_RS03965) and WO1_RS07090.
- proton [extracellular space] + L-malate [extracellular space] <=> proton [cytosol] + L-malate [cytosol]. L-malate reversible transport via proton symport, no gene assigned.
- ATP [cytosol] + Water [cytosol] + D-Mannose [extracellular space] => ADP [cytosol] + proton [cytosol] + D-Mannose [cytosol] + hydrogenphosphate [cytosol]. mannose transport via ABC transporter, no gene assigned.
- D-Mannose [extracellular space] + Phosphoenolpyruvate [cytosol] => D-Mannose 6-phosphate [cytosol] + Pyruvate [cytosol]. D-mannose transport via PEP:Pyr PTS, encoded by (WO1_RS03940 or WO1_RS18280 or WO1_RS17380 or WO1_RS13040) or (WO1_RS07090 and (WO1_RS07725 or WO1_RS13050 or WO1_RS03930 or WO1_RS03925 or WO1_RS17390 or WO1_RS06280) and (WO1_RS18275 or WO1_RS03935 or WO1_RS17385 or WO1_RS13045) and (WO1_RS17400 or WO1_RS03930 or WO1_RS13055) and unknown gene).
- ATP [cytosol] + Water [cytosol] + L-methionyl-L-alanine [extracellular space] => ADP [cytosol] + proton [cytosol] + L-methionyl-L-alanine [cytosol] + hydrogenphosphate [cytosol]. L-methionyl-L-alanine transport via ABC system, encoded by (WO1_RS08180 or WO1_RS17730) or (WO1_RS08170 or WO1_RS17720) or (WO1_RS17735 or WO1_RS08175) or (WO1_RS17435 or WO1_RS09325 or WO1_RS05010 or WO1_RS17715 or WO1_RS05115 or WO1_RS08155 or WO1_RS11210 or WO1_RS06685 or WO1_RS04115 or WO1_RS12620 or WO1_RS07680 or WO1_RS15925 or WO1_RS17635 or WO1_RS06680).
- ATP [cytosol] + Water [cytosol] + D-Methionine [extracellular space] => ADP [cytosol] + proton [cytosol] + D-Methionine [cytosol] + hydrogenphosphate [cytosol]. D-methionine transport via ABC system, encoded by unknown gene and (WO1_RS18205 or WO1_RS15030 or WO1_RS13700) and (WO1_RS13705 or WO1_RS15035).
- ATP [cytosol] + Water [cytosol] + L-Methionine Sulfoxide [extracellular space] => ADP [cytosol] + proton [cytosol] + L-Methionine Sulfoxide [cytosol] + hydrogenphosphate [cytosol]. L-methionine S-oxide transport via ABC system, encoded by unknown gene and (WO1_RS15035 or WO1_RS13705) and (WO1_RS18205 or WO1_RS15030 or WO1_RS13700).
- ATP [cytosol] + Water [cytosol] + L-methionine-R-sulfoxide [extracellular space] => ADP [cytosol] + proton [cytosol] + L-methionine-R-sulfoxide [cytosol] + hydrogenphosphate [cytosol]. L-methionine R-oxide transport via ABC system, encoded by unknown gene and (WO1_RS13700 or WO1_RS15030 or WO1_RS18205) and (WO1_RS13705 or WO1_RS15035).
- ATP [cytosol] + Water [cytosol] + L-methionine [extracellular space] => ADP [cytosol] + proton [cytosol] + L-methionine [cytosol] + hydrogenphosphate [cytosol]. L-methionine transport via ABC system, encoded by 1169297.3.1135_23.peg or 1169297.3.1972_25.peg or 1169297.3.1981_28.peg or 1169297.3.1982_27.peg or 1169297.3.1983_26.peg or 1169297.3.2248_24.peg or 1169297.3.2871_25.peg or 1169297.3.2873_23.peg.
- Menaquinone 8 [cytosol] <=> Menaquinone 8 [extracellular space]. Menaquinone Secretion/ Uptake (Menaquinone 8), no gene assigned.
- D-Mannitol [extracellular space] + Phosphoenolpyruvate [cytosol] => D-Mannitol 1-phosphate [cytosol] + Pyruvate [cytosol]. mannitol transport via PEP:Pyr PTS, encoded by unknown gene and (WO1_RS06035 or WO1_RS06055) and (WO1_RS06045 or WO1_RS06060) and (WO1_RS06035 or WO1_RS06055) and WO1_RS07090.
- ATP [cytosol] + Water [cytosol] + Mn2+ [extracellular space] => ADP [cytosol] + proton [cytosol] + Mn2+ [cytosol] + hydrogenphosphate [cytosol]. manganese transport via ABC system (EC 3.6.3.35), encoded by unknown gene and WO1_RS13670 and WO1_RS13680 and WO1_RS13675.
- proton [extracellular space] + Mn2+ [extracellular space] => proton [cytosol] + Mn2+ [cytosol]. manganese transport in via proton symport, encoded by WO1_RS09310 or WO1_RS12830.
- Menaquinone 7 [cytosol] => Menaquinone 7 [extracellular space]. Menaquinone 7 secretion, no gene assigned.
- 5-Methyltetrahydrofolate [cytosol] => 5-Methyltetrahydrofolate [extracellular space]. Transport of Thf, Extracellular, no gene assigned.
- ATP [cytosol] + Water [cytosol] + Nicotinate [extracellular space] => ADP [cytosol] + proton [cytosol] + Nicotinate [cytosol] + hydrogenphosphate [cytosol]. Nicotinic acid transport in via ABC transporter, encoded by 1169297.3.910.peg.
- proton [extracellular space] + Sodium [cytosol] <=> proton [cytosol] + Sodium [extracellular space]. Sodium Proton Antiporter (H:Na Is 1:1), encoded by (WO1_RS11525 or WO1_RS05780) or ((WO1_RS05780 or WO1_RS11525) and unknown gene).
- Ammonium [extracellular space] <=> Ammonium [cytosol]. Transport of Ammonium ion (EC 3.2.1.18), no gene assigned.
- NMN [extracellular space] => NMN [cytosol]. NMN permease, encoded by 1169297.3.701_8.peg.
- O2 [extracellular space] => O2 [cytosol]. O2 transport in via diffusion, no gene assigned.
- ATP [cytosol] + Water [cytosol] + Lead [cytosol] => ADP [cytosol] + proton [cytosol] + Lead [extracellular space] + hydrogenphosphate [cytosol]. Lead (Pb+2) ABC transporter, encoded by WO1_RS07400 or WO1_RS05790 or WO1_RS18680 or WO1_RS07985 or WO1_RS11005 or WO1_RS15470.
- Pimelate [extracellular space] <=> Pimelate [cytosol]. pimelate transport via diffusion, reversible, no gene assigned.
- ATP [cytosol] + Water [cytosol] + hydrogenphosphate [extracellular space] => ADP [cytosol] + proton [cytosol] + 2 hydrogenphosphate [cytosol]. phosphate transport via ABC system (EC 3.6.3.27), encoded by (WO1_RS12420 or WO1_RS12425) and WO1_RS12435 and WO1_RS12430 and (WO1_RS12170 or WO1_RS12440).
- proton [extracellular space] + hydrogenphosphate [extracellular space] <=> proton [cytosol] + hydrogenphosphate [cytosol]. Transport of Orthophosphate (EC 3.2.1.18), encoded by WO1_RS14775.
- ATP [cytosol] + Water [cytosol] + (R)-Pantothenate [extracellular space] => ADP [cytosol] + proton [cytosol] + hydrogenphosphate [cytosol] + (R)-Pantothenate [cytosol]. Pantothenate transport via ECF transporter, no gene assigned.
- proton [cytosol] + Diphosphate [cytosol] => proton [extracellular space] + Diphosphate [extracellular space]. Diphosphate export via proton symport, encoded by WO1_RS14775.
- ATP [cytosol] + Water [cytosol] + L-proline [extracellular space] => ADP [cytosol] + proton [cytosol] + hydrogenphosphate [cytosol] + L-proline [cytosol]. L-proline transport via ABC system, encoded by WO1_RS06910 or WO1_RS06915.
- ATP [cytosol] + Water [cytosol] + Putrescine [extracellular space] => ADP [cytosol] + proton [cytosol] + hydrogenphosphate [cytosol] + Putrescine [cytosol]. Putrescine-ABC transport (EC 3.6.3.31), encoded by unknown genes and (WO1_RS10090 or WO1_RS15595) and (WO1_RS10080 or WO1_RS15590) and (WO1_RS10095 or WO1_RS15580) and unknown gene and (WO1_RS15585 or WO1_RS10085).
- ATP [cytosol] + Water [cytosol] + Pyridoxamine [extracellular space] => ADP [cytosol] + proton [cytosol] + hydrogenphosphate [cytosol] + Pyridoxamine [cytosol]. Pyridoxamine transport via ECF transporter, no gene assigned.
- ATP [cytosol] + Water [cytosol] + Pyridoxine [extracellular space] => ADP [cytosol] + proton [cytosol] + hydrogenphosphate [cytosol] + Pyridoxine [cytosol]. Pyridoxine transport via ECF transporter, no gene assigned.
- ATP [cytosol] + Water [cytosol] + Pyridoxal [extracellular space] => ADP [cytosol] + proton [cytosol] + hydrogenphosphate [cytosol] + Pyridoxal [cytosol]. Pyridoxal transport via ECF transporter, no gene assigned.
- ATP [cytosol] + Water [cytosol] + Ubiquinone-8 [extracellular space] => ADP [cytosol] + proton [cytosol] + hydrogenphosphate [cytosol] + Ubiquinone-8 [cytosol]. Ubiquinone-8 uptake via ABC transporter, no gene assigned.
- R406 [cytosol] => R406 [extracellular space]. beta-glucuronidase reaction product export R406, no gene assigned.
- proton [extracellular space] + R788 (Fostamatinib) [extracellular space] => proton [cytosol] + R788 (Fostamatinib) [cytosol]. R788 (Fostamatinib) transport in via proton symport, no gene assigned.
- proton [extracellular space] + Riboflavin [extracellular space] => proton [cytosol] + Riboflavin [cytosol]. riboflavin transport in via proton symport, encoded by WO1_RS11365.
- Riboflavin [extracellular space] <=> Riboflavin [cytosol]. Postulated Transport Reaction, encoded by 1169297.3.1406.peg.
- Phosphoenolpyruvate [cytosol] + Salicin [extracellular space] => Pyruvate [cytosol] + Salicin 6-phosphate [cytosol]. salicin transport via PEP:Pyr PTS, encoded by (WO1_RS15345 or WO1_RS11680) and unknown gene and WO1_RS07090 and (WO1_RS15345 or WO1_RS11680) and (WO1_RS15345 or WO1_RS11680).
- Phosphoenolpyruvate [cytosol] + D-glucitol [extracellular space] => Pyruvate [cytosol] + D-Sorbitol 6-phosphate [cytosol]. D sorbitol transport via PEPPyr PTS, encoded by WO1_RS03690 and unknown gene and WO1_RS03700 and WO1_RS03695 and WO1_RS07090.
- proton [extracellular space] + L-serine [extracellular space] <=> proton [cytosol] + L-serine [cytosol]. L-serine reversible transport via proton symport, no gene assigned.
- proton [extracellular space] + sulfate [extracellular space] <=> proton [cytosol] + sulfate [cytosol]. sulfate transport in via proton symport, encoded by WO1_RS08225 or WO1_RS17230.
- ATP [cytosol] + Water [cytosol] + Spermidine [extracellular space] => ADP [cytosol] + proton [cytosol] + hydrogenphosphate [cytosol] + Spermidine [cytosol]. spermidine transport via ABC system (EC 3.6.3.31), encoded by (WO1_RS15590 or WO1_RS10080) and unknown gene and (WO1_RS10085 or WO1_RS15585) and (WO1_RS15580 or WO1_RS10095) and unknown genes and (WO1_RS15595 or WO1_RS10090).
- proton [extracellular space] + Succinate [extracellular space] <=> proton [cytosol] + Succinate [cytosol]. succinate transport via proton symport, no gene assigned.
- Phosphoenolpyruvate [cytosol] + Sucrose [extracellular space] => Pyruvate [cytosol] + Sucrose 6-phosphate [cytosol]. sucrose transport via PEP:Pyr PTS (EC 2.7.1.69), encoded by (WO1_RS14740 or WO1_RS11650) and WO1_RS07090 and (WO1_RS11650 or WO1_RS14740) and unknown gene.
- 5,6,7,8-Tetrahydrofolate [cytosol] => 5,6,7,8-Tetrahydrofolate [extracellular space]. Tetrahydrofolate secretion, no gene assigned.
- ATP [cytosol] + Water [cytosol] + Thiamin [extracellular space] => ADP [cytosol] + proton [cytosol] + hydrogenphosphate [cytosol] + Thiamin [cytosol]. thiamine transport via ABC system, encoded by 1169297.3.2728.peg.
- proton [cytosol] + Thiamin [extracellular space] <=> proton [extracellular space] + Thiamin [cytosol]. Thiamine Transport in via Proton Antiport, encoded by WO1_RS18460.
- proton [extracellular space] + L-threonine [extracellular space] <=> proton [cytosol] + L-threonine [cytosol]. L-threonine reversible transport via proton symport, no gene assigned.
- proton [extracellular space] + Trimethylamine N-oxide [extracellular space] <=> proton [cytosol] + Trimethylamine N-oxide [cytosol]. Trimethylamine N-oxide transport via proton symport, reversible, no gene assigned.
- proton [extracellular space] + trimethylamine [extracellular space] <=> proton [cytosol] + trimethylamine [cytosol]. Trimethylamine transport via proton symport, reversible, no gene assigned.
- Phosphoenolpyruvate [cytosol] + Trehalose [extracellular space] => Pyruvate [cytosol] + alpha,alpha-Trehalose 6-phosphate [cytosol]. trehalose transport via PEP:Pyr PTS (EC 2.7.1.69), encoded by WO1_RS14035 and unknown gene and WO1_RS14035 and WO1_RS07090.
- proton [extracellular space] + L-tryptophan [extracellular space] <=> proton [cytosol] + L-tryptophan [cytosol]. L-tryptophan reversible transport via proton symport, no gene assigned.
- proton [extracellular space] + Tyramine [extracellular space] <=> proton [cytosol] + Tyramine [cytosol]. Tyramine transport in via proton symport reversible, no gene assigned.
- proton [extracellular space] + L-tyrosine [extracellular space] <=> proton [cytosol] + L-tyrosine [cytosol]. L-tyrosine reversible transport via proton symport, encoded by 1169297.3.586.peg.
- proton [extracellular space] + uracil [extracellular space] => proton [cytosol] + uracil [cytosol]. uracil transport in via proton symport, encoded by WO1_RS18460 or WO1_RS12245.
- proton [extracellular space] + L-valine [extracellular space] <=> proton [cytosol] + L-valine [cytosol]. L-valine reversible transport via proton symport, encoded by WO1_RS04720.
- Sodium [extracellular space] + L-valine [extracellular space] => Sodium [cytosol] + L-valine [cytosol]. L-Valine Transport in via Sodium Symport, encoded by 1169297.3.224_27.peg.
- proton [extracellular space] + Xanthine [extracellular space] => proton [cytosol] + Xanthine [cytosol]. xanthine transport in via proton symport, encoded by WO1_RS14210.
- ATP [cytosol] + Water [cytosol] + Zinc [extracellular space] => ADP [cytosol] + proton [cytosol] + hydrogenphosphate [cytosol] + Zinc [cytosol]. zinc transport via ABC system (EC 3.6.3.5), encoded by WO1_RS04090 and WO1_RS04095 and WO1_RS04085.
- L-glutamate [extracellular space] + Sodium [extracellular space] => L-glutamate [cytosol] + Sodium [cytosol]. Major Facilitator (Mfs) Tcdb:2.A.18.6.3, encoded by WO1_RS05940.
- Chloride [extracellular space] <=> Chloride [cytosol]. Major Facilitator(MFS) TCDB:2.A.1.14.6, encoded by WO1_RS17245.
- 7-Aminoclonazepam [extracellular space] <=> 7-Aminoclonazepam [cytosol]. 7-Aminoclonazepam transport, reversible, hypothetical reaction, no gene assigned.
- 7-Amino Nitrozepam [extracellular space] <=> 7-Amino Nitrozepam [cytosol]. 7-Amino Nitrozepam transport, reversible, hypothetical reaction, no gene assigned.
- Chloramphenicol [extracellular space] <=> Chloramphenicol [cytosol]. Chloramphenicol transport, reversible, hypothetical reaction, no gene assigned.
- Clonazepam [extracellular space] <=> Clonazepam [cytosol]. Clonazepam transport, reversible, hypothetical reaction, no gene assigned.
- Nitrosochloramphenicol [extracellular space] <=> Nitrosochloramphenicol [cytosol]. Nitrosochloramphenicol transport, reversible, hypothetical reaction, no gene assigned.
- Nitrazepam, Benzalin, Neozepam [extracellular space] <=> Nitrazepam, Benzalin, Neozepam [cytosol]. Nitrazepam transport, reversible, hypothetical reaction, no gene assigned.
- ATP [cytosol] + Cu2+ [extracellular space] + Water [cytosol] => ADP [cytosol] + Cu2+ [cytosol] + proton [cytosol] + hydrogenphosphate [cytosol]. Copper transport via ABC system (EC 3.6.3.4), encoded by WO1_RS05790 or WO1_RS07400 or WO1_RS15470 or WO1_RS11005 or WO1_RS07985 or WO1_RS18680.
- ATP [cytosol] + Cu2+ [cytosol] + Water [cytosol] => ADP [cytosol] + Cu2+ [extracellular space] + proton [cytosol] + hydrogenphosphate [cytosol]. Copper export via ATPase (EC 3.6.3, 3.6.3.4), encoded by WO1_RS05790 or WO1_RS07400 or WO1_RS15470 or WO1_RS11005 or WO1_RS07985 or WO1_RS18680.
- potassium [extracellular space] <=> potassium [cytosol]. potassium transport via uniport reversible (facilitated diffusion), no gene assigned.
- proton [extracellular space] + potassium [cytosol] => proton [cytosol] + potassium [extracellular space]. potassium proton antiporter irreversible, encoded by WO1_RS05775 or WO1_RS16600.
- ATP [cytosol] + Water [cytosol] + magnesium [extracellular space] => ADP [cytosol] + proton [cytosol] + magnesium [cytosol] + hydrogenphosphate [cytosol]. magnesium transport via ABC system (EC 3.6.3.2), no gene assigned.
- magnesium [cytosol] <=> magnesium [extracellular space]. magnesium transport in/out via permease (no H+), encoded by WO1_RS08865.
- ATP [cytosol] + Water [cytosol] + D-ribose [cytosol] => ADP [cytosol] + proton [cytosol] + hydrogenphosphate [cytosol] + D-ribose [extracellular space]. D-ribose transport out via ABC system, encoded by unknown genes and WO1_RS17025.
- ATP [cytosol] + Water [cytosol] + D-ribose [extracellular space] => ADP [cytosol] + proton [cytosol] + hydrogenphosphate [cytosol] + D-ribose [cytosol]. D-ribose transport via ABC system (EC 3.6.3.17), encoded by (unknown gene and WO1_RS17025 and unknown genes or WO1_RS17020.

Subsystem: Transport, extracellular